AGORA2 Staphylococcus aureus subsp aureus ED133: Exchange/demand reaction
Organism: Staphylococcus aureus subsp aureus ED133
188 reactions and 115 genes.

- ATP + H2O -> ADP + H+ + phosphate in the cytosol. Demand for ATP, Cytosolic, no gene assigned.
- -> DNA replication in the cytosol. DNA replication, encoded by SAOV_RS06295 and SAOV_RS07710 and SAOV_RS08280 and unknown gene and SAOV_RS07815 and SAOV_RS00010 and SAOV_RS07100 and SAOV_RS00005 and SAOV_RS07095 and SAOV_RS08840 and SAOV_RS07820 and SAOV_RS00025 and SAOV_RS02600 and SAOV_RS00030 and SAOV_RS08160 and (SAOV_RS10260 or SAOV_RS10265 or SAOV_RS01495 or SAOV_RS05595 or SAOV_RS01990 or SAOV_RS11240) and SAOV_RS06495 and unknown gene and SAOV_RS08745 and SAOV_RS06410 and SAOV_RS10530 and SAOV_RS10535 and SAOV_RS02545.
- -> Protein biosynthesis in the cytosol. Protein biosynthesis, encoded by unknown gene and SAOV_RS02950 and SAOV_RS02910 and SAOV_RS12000 and SAOV_RS07620 and SAOV_RS12055 and SAOV_RS12065 and SAOV_RS11945 and SAOV_RS12030 and SAOV_RS11990 and SAOV_RS10505 and SAOV_RS11940 and SAOV_RS02990 and SAOV_RS06430 and SAOV_RS02960 and SAOV_RS12015 and SAOV_RS05885 and SAOV_RS08495 and SAOV_RS10500 and SAOV_RS06315 and SAOV_RS01985 and SAOV_RS02985 and SAOV_RS02635 and SAOV_RS09145 and SAOV_RS08435 and SAOV_RS04825 and SAOV_RS11975 and SAOV_RS08275 and SAOV_RS08925 and SAOV_RS03305 and SAOV_RS02900 and (SAOV_RS02775 or SAOV_RS02780) and SAOV_RS08720 and SAOV_RS05880 and SAOV_RS11965 and SAOV_RS06530 and (SAOV_RS08105 or SAOV_RS06990 or SAOV_RS14730) and SAOV_RS08225 and SAOV_RS08630 and SAOV_RS08715 and SAOV_RS08980 and SAOV_RS08735 and SAOV_RS01995 and SAOV_RS02735 and SAOV_RS12050 and SAOV_RS12010 and (SAOV_RS06995 or SAOV_RS11995) and SAOV_RS08570 and SAOV_RS11980 and SAOV_RS12025 and SAOV_RS06620 and SAOV_RS06185 and SAOV_RS00045 and SAOV_RS11985 and SAOV_RS06445 and SAOV_RS12040 and SAOV_RS11360 and SAOV_RS05505 and SAOV_RS12045 and SAOV_RS11895 and SAOV_RS11925 and SAOV_RS12060 and SAOV_RS12035 and unknown genes and SAOV_RS11970 and SAOV_RS08580 and SAOV_RS12020 and SAOV_RS08500 and SAOV_RS00075 and SAOV_RS10495 and SAOV_RS14520 and SAOV_RS06355 and SAOV_RS12005 and SAOV_RS02955 and SAOV_RS11935 and SAOV_RS11900.
- -> RNA transcription in the cytosol. RNA transcription, encoded by SAOV_RS02970 and SAOV_RS14515 and SAOV_RS02975 and SAOV_RS00105 and SAOV_RS11930 and SAOV_RS06585 and unknown gene and SAOV_RS08155 and SAOV_RS00100 and unknown gene and SAOV_RS06405 and SAOV_RS07635 and SAOV_RS06440.
Boundary reactions, cytosol, leaves the system: 4-Hydroxy-benzyl alcohol; 5-deoxyribose; 5-Methylthio-D-ribose; S-Adenosyl-4-methylthio-2-oxobutanoate; Hydroquinone; Sodium; Biotin; 5-Deoxyadenosine; teichuronic acid (GlcA + GalNac, 45 repeating unit).
Boundary reactions, cytosol, both ways: 4,5-dihydroxy-2,3-pentanedione; Produced biomass; Peptidoglycan polymer (n-1 subunits); Sulfur.
Boundary reactions, extracellular space, both ways: 2-Oxobutanoate; 4-Amino-5-hydroxymethyl-2-methylpyrimidine; 5-Aminosalicylic Acid (Mesalamine); 7-Aminoclonazepam; Acetate; N-Acetyl-5-Aminosalicylic Acid; Acetaldehyde; N-acetyl-D-glucosamine; N-Acetylisoniazid; N-acetylneuraminate; (R)-Acetoin; Adenine; Adenosine; Adenosylcobalamin; 2-Oxoglutarate; D-alanine; L-alanine; L-alanyl-L-aspartate; L-alanyl-L-glutamine; L-alanyl-L-glutamate; L-alanylglycine; L-alanyl-L-histidine; L-alanyl-L-leucine; L-alanyl-L-threonine; 7-Amino Nitrozepam; L-arabinose; Arbutin; L-arginine; Arsenobetaine; arsenite; arsenate; L-aspartate; Biotin; benzoate; Benzamide; calcium(2+); Cob(I)alamin; Cadmium; L-cysteinylglycine; Chloramphenicol; Choline; Choline sulfate; Citrate; Chloride; Carbon dioxide; Co2+; L-Carnitine; crotonobetaine; Cu2+; L-cysteine; Cytidine; Clonazepam; 2-deoxyadenosine; Deoxycytidine; Gemcitabine; 2,2-Difluorodeoxyuridine; Deoxyguanosine; Diacetyl; Deoxyinosine; 2-deoxy-D-ribose; Deoxyuridine; Ethanol; formaldehyde; Fe2+; Fe3+; Ferrichrome; Folate; Formate; D-Fructose; L-Fucose 1-phosphate; Fumarate; D-Glucose 6-phosphate; D-Galactose; galactitol; D-Glucosamine; gamma-butyrobetaine; D-glucose; D-gluconate; L-glutamine; L-glutamate; Glycine; Glycyl-L-asparagine; Glycyl-L-aspartate; glycine betaine; Glycerol; Glycerol 3-phosphate; Gly-Cys; Glycyl-L-glutamine; Glycyl-L-glutamate; Glycylleucine; Glycyl-L-methionine; Glycylphenylalanine; Glycylproline; Glycyl-L-tyrosine; proton; Water; Hydrogen sulfide; Hg2+; L-histidine; Hypoxanthine; L-isoleucine; Inosine; Isoniazid; potassium; D-lactate; L-lactate; Lactose; L-leucine; L-lysine; L-malate; Maltose; Maltohexaose; maltotriose; D-Mannose; D-Mannose 6-phosphate; methanol; D-Methionine; L-methionine; L-methionyl-L-alanine; L-methionine-R-sulfoxide; L-Methionine Sulfoxide; magnesium; Mn2+; D-Mannitol; Menaquinone 7; Menaquinone 8; Nitrous oxide; Sodium; Nicotinate; Nicotinamide; Nitrosochloramphenicol; Ammonium; nickel; Nitric oxide; Nitrite; Nitrate; Nitrazepam, Benzalin, Neozepam; O2; Ornithine; Lead; Protoheme; hydrogenphosphate; Pimelate; (R)-Pantothenate; Diphosphate; L-proline; Putrescine; R406; R788 (Fostamatinib); D-ribose.
Boundary reactions, extracellular space, both ways: Riboflavin; Salicin; D-glucitol; D-serine; L-serine; Siroheme; sulfate; Spermidine; Succinate; Sucrose; Thiamin; Thymidine; trimethylamine; Trimethylamine N-oxide; Trehalose; uracil; Urea; Uridine; L-valine; Xanthine; Zinc.

Genes: SAOV_RS06295, SAOV_RS07710, SAOV_RS08280, SAOV_RS07815, SAOV_RS00010, SAOV_RS07100, SAOV_RS00005, SAOV_RS07095, SAOV_RS08840, SAOV_RS07820, SAOV_RS00025, SAOV_RS02600, SAOV_RS00030, SAOV_RS08160, SAOV_RS10260, SAOV_RS10265, SAOV_RS01495, SAOV_RS05595, SAOV_RS01990, SAOV_RS11240, SAOV_RS06495, SAOV_RS08745, SAOV_RS06410, SAOV_RS10530, SAOV_RS10535, SAOV_RS02545, SAOV_RS02950, SAOV_RS02910, SAOV_RS12000, SAOV_RS07620, SAOV_RS12055, SAOV_RS12065, SAOV_RS11945, SAOV_RS12030, SAOV_RS11990, SAOV_RS10505, SAOV_RS11940, SAOV_RS02990, SAOV_RS06430, SAOV_RS02960, SAOV_RS12015, SAOV_RS05885, SAOV_RS08495, SAOV_RS10500, SAOV_RS06315, SAOV_RS01985, SAOV_RS02985, SAOV_RS02635, SAOV_RS09145, SAOV_RS08435, SAOV_RS04825, SAOV_RS11975, SAOV_RS08275, SAOV_RS08925, SAOV_RS03305, SAOV_RS02900, SAOV_RS02775, SAOV_RS02780, SAOV_RS08720, SAOV_RS05880, SAOV_RS11965, SAOV_RS06530, SAOV_RS08105, SAOV_RS06990, SAOV_RS14730, SAOV_RS08225, SAOV_RS08630, SAOV_RS08715, SAOV_RS08980, SAOV_RS08735, SAOV_RS01995, SAOV_RS02735, SAOV_RS12050, SAOV_RS12010, SAOV_RS06995, SAOV_RS11995, SAOV_RS08570, SAOV_RS11980, SAOV_RS12025, SAOV_RS06620, SAOV_RS06185, SAOV_RS00045, SAOV_RS11985, SAOV_RS06445, SAOV_RS12040, SAOV_RS11360, SAOV_RS05505, SAOV_RS12045, SAOV_RS11895, SAOV_RS11925, SAOV_RS12060, SAOV_RS12035, SAOV_RS11970, SAOV_RS08580, SAOV_RS12020, SAOV_RS08500, SAOV_RS00075, SAOV_RS10495, SAOV_RS14520, SAOV_RS06355, SAOV_RS12005, SAOV_RS02955, SAOV_RS11935, SAOV_RS11900, SAOV_RS02970, SAOV_RS14515, SAOV_RS02975, SAOV_RS00105, SAOV_RS11930, SAOV_RS06585, SAOV_RS08155, SAOV_RS00100, SAOV_RS06405, SAOV_RS07635, SAOV_RS06440